A KEGG organism pathway
Organism: Caldicellulosiruptor acetigenus I77R1B (Prokaryotes > Bacteria > other Bacillota > Caldicellulosiruptor)
Derived from the reference map by orthology, which does not show that the pathway is active here.

[Reaction sequence 1 (genes listed for only part of it)]
Step 1: 5-Phospho-alpha-D-ribose 1-diphosphate <=> 1-(5-Phospho-D-ribosyl)-ATP. 1-(5-Phospho-D-ribosyl)-ATP + Diphosphate <=> ATP + 5-Phospho-alpha-D-ribose 1-diphosphate (R01071, EC 2.4.2.17). Catalysed by ATP phosphoribosyltransferase: Calkr_1464; ATP phosphoribosyltransferase regulatory subunit: Calkr_1465.
Step 2: 1-(5-Phospho-D-ribosyl)-ATP => Phosphoribosyl-AMP. 1-(5-Phospho-D-ribosyl)-ATP + H2O <=> Phosphoribosyl-AMP + Diphosphate (R04035, EC 3.6.1.31). Catalysed by phosphoribosyl-AMP cyclohydrolase / phosphoribosyl-ATP pyrophosphohydrolase: Calkr_1457.
Step 3: Phosphoribosyl-AMP => 5-(5-Phospho-D-ribosylaminoformimino)-1-(5-phosphoribosyl)-imidazole-4-carboxamide. Phosphoribosyl-AMP + H2O <=> 5-(5-Phospho-D-ribosylaminoformimino)-1-(5-phosphoribosyl)-imidazole-4-carboxamide (R04037, EC 3.5.4.19). Catalysed by phosphoribosyl-AMP cyclohydrolase / phosphoribosyl-ATP pyrophosphohydrolase: Calkr_1457.
Step 4: 5-(5-Phospho-D-ribosylaminoformimino)-1-(5-phosphoribosyl)-imidazole-4-carboxamide <=> N-(5'-Phospho-D-1'-ribulosylformimino)-5-amino-1-(5''-phospho-D-ribosyl)-4-imidazolecarboxamide (R04640, EC 5.3.1.16). Catalysed by phosphoribosylformimino-5-aminoimidazole carboxamide ribotide isomerase: Calkr_1459.
Step 5: N-(5'-Phospho-D-1'-ribulosylformimino)-5-amino-1-(5''-phospho-D-ribosyl)-4-imidazolecarboxamide => D-erythro-1-(Imidazol-4-yl)glycerol 3-phosphate. N-(5'-Phospho-D-1'-ribulosylformimino)-5-amino-1-(5''-phospho-D-ribosyl)-4-imidazolecarboxamide + L-Glutamine <=> D-erythro-1-(Imidazol-4-yl)glycerol 3-phosphate + 1-(5'-Phosphoribosyl)-5-amino-4-imidazolecarboxamide + L-Glutamate (R04558, EC 4.3.2.10). Catalysed by imidazole glycerol-phosphate synthase subunit HisF: Calkr_1458; imidazole glycerol-phosphate synthase subunit HisH: Calkr_1460.
Step 6: D-erythro-1-(Imidazol-4-yl)glycerol 3-phosphate => 3-(Imidazol-4-yl)-2-oxopropyl phosphate. Reaction R03457. No gene is listed for this step.
Step 7: 3-(Imidazol-4-yl)-2-oxopropyl phosphate <=> L-Histidinol phosphate. L-Histidinol phosphate + 2-Oxoglutarate <=> 3-(Imidazol-4-yl)-2-oxopropyl phosphate + L-Glutamate (R03243, EC 2.6.1.9). Catalysed by histidinol-phosphate aminotransferase: Calkr_1462, Calkr_1866.
Step 8: L-Histidinol phosphate => L-Histidinol. L-Histidinol phosphate + H2O <=> L-Histidinol + Orthophosphate (R03013, EC 3.1.3.15). Catalysed by histidinol-phosphatase (PHP family): Calkr_1725.
Step 9: L-Histidinol => L-Histidinal. L-Histidinol + NAD+ <=> L-Histidinal + NADH + H+ (R03012, EC 1.1.1.23). Catalysed by histidinol dehydrogenase: Calkr_1463.
Step 10: L-Histidinal => L-Histidine. L-Histidinal + H2O + NAD+ <=> L-Histidine + NADH + H+ (R01163, EC 1.1.1.23). Catalysed by histidinol dehydrogenase: Calkr_1463.

This pathway is Histidine metabolism - Caldicellulosiruptor acetigenus I77R1B.
KEGG pathway cki00340
Class: Metabolism > Amino acid metabolism
